Glyoxylate Metabolism in an organism or community that the file does not name
Subsystem of RU47_model (JuanJ092/RU47-modelos), a genome-scale metabolic model of an organism or community that the file does not name. It holds 6 reactions and 5 genes.
The model file names no subsystems; reactions are grouped by the subsystem or pathway that their identifiers have in BiGG, VMH, KEGG or MetaCyc, so a group may be only a fragment of its pathway.

reaction | equation | compartment | EC | gene rule | PMID
Dehydroglycine Hydratase | Dehydroglycine + H2O + H+ -> Glyoxylate + Ammonium | cytosol | - | none (spontaneous) | -
Glyoxalate carboligase | 2 Glyoxylate + H+ -> 2-Hydroxy-3-oxopropanoate + CO2 | cytosol | 4.1.1.47 | WP_057715848.1 | -
Glycolate dehydrogenase (NAD) | Glyoxylate + H+ + NADH -> Glycolate + NAD+ | cytosol | 1.1.1.26, 1.1.1.29, 1.1.1.79 | WP_090455171.1 or WP_090457634.1 | -
Glycolate dehydrogenase (NADP) | Glyoxylate + H+ + NADPH -> Glycolate + NADP+ | cytosol | 1.1.1.79 | WP_090453872.1 or WP_090455171.1 | -
Glycerate kinase | ATP + (R)-Glycerate -> 3-Phospho-D-glycerate + ADP + H+ | cytosol | 2.7.1.31 | WP_090455444.1 | -
OXACOAL | ATP + CoA + Oxalate <-> AMP + Oxalyl-CoA + Diphosphate | cytosol | 6.2.1.8 | - | -